One subsystem of Path2Models BMID000000141893, a genome-scale metabolic model of Arthrobacter phenanthrenivorans (strain DSM 18606 / JCM 16027 / LMG 23796 / Sphe3): 21 reactions and 40 genes.
The model assigns no subsystems; reactions are grouped by the KEGG pathway of their KEGG reaction, so a group may be only a fragment of its pathway. Arrows are two-way because the pipeline did not curate directions.

1. (S)-3-Hydroxybutanoyl-CoA hydro-lyase, EC 4.2.1.-, 4.2.1.116, 4.2.1.17, 4.2.1.55
   H2O + crotonoyl-CoA(4-) <=> (S)-3-hydroxybutanoyl-CoA(4-)  (intracellular)
   Genes: Asphe3_05230 or Asphe3_05250 or MetaCyc_GJHZ_523_MONOMER or MetaCyc_GJHZ_3445_MONOMER
   KEGG R03026

2. (S)-3-Hydroxybutanoyl-CoA:NAD+ oxidoreductase, EC 1.1.1.157, 1.1.1.211, 1.1.1.35
   H(+) + NADH(2-) + acetoacetyl-CoA(4-) <=> (S)-3-hydroxybutanoyl-CoA(4-) + NAD(+)  (intracellular)
   Genes: Asphe3_20040 or Asphe3_31880
   KEGG R01975

3. primary_alcohol:NAD+ oxidoreductase, EC 1.1.1.1, 1.1.1.71
   H(+) + NADH(2-) + aldehyde <=> NAD(+) + a primary alcohol  (intracellular)
   Genes: Asphe3_10410 or Asphe3_20930 or Asphe3_29180 or MetaCyc_GJHZ_2087_MONOMER or MetaCyc_GJHZ_3226_MONOMER or MetaCyc_GJHZ_3453_MONOMER
   KEGG R00623, R07326

4. Aldehyde:NAD+ oxidoreductase, EC 1.2.1.3, 1.2.1.5
   H2O + aldehyde + NAD(+) <=> 2 H(+) + NADH(2-) + fatty acid anion  (intracellular)
   Genes: MetaCyc_GJHZ_4009_MONOMER or MetaCyc_GJHZ_125_MONOMER or MetaCyc_GJHZ_157_MONOMER or MetaCyc_GJHZ_467_MONOMER or MetaCyc_GJHZ_1757_MONOMER or MetaCyc_GJHZ_2918_MONOMER or MetaCyc_GJHZ_2911_MONOMER
   KEGG R00538, R00631

5. butanoyl-CoA:acetyl-CoA C-butanoyltransferase, EC 2.3.1.155, 2.3.1.16, 2.3.1.9
   CoA + 3-oxohexanoyl-CoA <=> acetyl-CoA(4-) + butanoyl-CoA  (intracellular)
   Genes: Asphe3_05390 or Asphe3_18290 or Asphe3_18660 or Asphe3_28310
   KEGG R01177

6. Acetyl-CoA:acetyl-CoA C-acetyltransferase, EC 2.3.1.16, 2.3.1.9
   CoA + acetoacetyl-CoA(4-) <=> 2 acetyl-CoA(4-)  (intracellular)
   Genes: Asphe3_05390 or Asphe3_18290 or Asphe3_18660 or Asphe3_28310
   KEGG R00238

7. Butanoyl-CoA:oxygen 2-oxidoreductase, EC 1.3.3.6, 1.3.8.1, 1.3.8.7, 1.3.99.-, 1.3.99.2, 1.3.99.3
   H(+) + crotonoyl-CoA(4-) + FADH2 <=> H(+) + butanoyl-CoA + FAD  (intracellular)
   Genes: Asphe3_18640
   KEGG R01175

8. (S)-Hydroxyhexanoyl-CoA hydro-lyase, EC 4.2.1.-, 4.2.1.17, 4.2.1.74
   H2O + trans-hex-2-enoyl-CoA <=> (S)-3-hydroxyhexanoyl-CoA  (intracellular)
   Genes: Asphe3_05230 or Asphe3_05250
   KEGG R04749

9. (S)-Hydroxydecanoyl-CoA hydro-lyase, EC 4.2.1.17, 4.2.1.74
   H2O + trans-dec-2-enoyl-CoA <=> (S)-3-hydroxydecanoyl-CoA  (intracellular)
   Genes: Asphe3_05230 or Asphe3_05250 or MetaCyc_GJHZ_523_MONOMER or MetaCyc_GJHZ_3445_MONOMER or MetaCyc_GJHZ_525_MONOMER or MetaCyc_GJHZ_3073_MONOMER or MetaCyc_GJHZ_3181_MONOMER
   KEGG R04744

10. Glutaryl-CoA:(acceptor) 2,3-oxidoreductase (decarboxylating), EC 1.3.8.6, 1.3.99.7
   H(+) + CO(2) + crotonoyl-CoA(4-) + FADH2 <=> 2 H(+) + glutaryl-CoA(5-) + FAD  (intracellular)
   Genes: Asphe3_05300 or Asphe3_06330 or Asphe3_13550 or Asphe3_28880
   KEGG R02487

11. Palmitate:CoA ligase (AMP-forming), EC 6.2.1.12, 6.2.1.3
   diphosphate(3-) + AMP + palmitoyl-CoA <=> palmitate + CoA + ATP  (intracellular)
   Genes: Asphe3_15290 or MetaCyc_GJHZ_3973_MONOMER or MetaCyc_GJHZ_4017_MONOMER or MetaCyc_GJHZ_72_MONOMER or MetaCyc_GJHZ_1600_MONOMER or MetaCyc_GJHZ_1823_MONOMER or MetaCyc_GJHZ_2886_MONOMER or MetaCyc_GJHZ_3160_MONOMER or MetaCyc_GJHZ_3199_MONOMER
   KEGG R01280

12. Hexanoyl-CoA:(acceptor) 2,3-oxidoreductase, EC 1.3.3.6, 1.3.8.1, 1.3.8.7, 1.3.8.8, 1.3.99.-, 1.3.99.13, 1.3.99.2, 1.3.99.3
   H(+) + FADH2 + trans-hex-2-enoyl-CoA <=> H(+) + hexanoyl-CoA + FAD  (intracellular)
   Genes: Asphe3_18640
   KEGG R04751

13. Octanoyl-CoA:oxygen 2-oxidoreductase, EC 1.3.3.6, 1.3.8.7, 1.3.8.8, 1.3.99.-, 1.3.99.13, 1.3.99.3
   H(+) + octanoyl-CoA(4-) + FAD <=> H(+) + FADH2 + trans-oct-2-enoyl-CoA  (intracellular)
   Genes: Asphe3_18640
   KEGG R03777

14. (S)-Hydroxyoctanoyl-CoA hydro-lyase, EC 4.2.1.17, 4.2.1.74
   H2O + trans-oct-2-enoyl-CoA <=> (S)-3-hydroxyoctanoyl-CoA  (intracellular)
   Genes: Asphe3_05230 or Asphe3_05250
   KEGG R04746

15. Decanoyl-CoA:(acceptor) 2,3-oxidoreductase, EC 1.3.3.6, 1.3.8.7, 1.3.8.8, 1.3.99.-, 1.3.99.13, 1.3.99.3
   H(+) + FADH2 + trans-dec-2-enoyl-CoA <=> H(+) + decanoyl-CoA + FAD  (intracellular)
   Genes: Asphe3_18640
   KEGG R04754

16. Lauroyl-CoA:(acceptor) 2,3-oxidoreductase, EC 1.3.3.6, 1.3.8.7, 1.3.8.8, 1.3.99.-, 1.3.99.13, 1.3.99.3
   H(+) + lauroyl-CoA(4-) + FAD <=> H(+) + FADH2 + trans-dodec-2-enoyl-CoA(4-)  (intracellular)
   Genes: Asphe3_18640
   KEGG R03857

17. (S)-3-Hydroxydodecanoyl-CoA hydro-lyase, EC 4.2.1.17, 4.2.1.74
   H2O + trans-dodec-2-enoyl-CoA(4-) <=> (S)-3-hydroxylauroyl-CoA  (intracellular)
   Genes: Asphe3_05230 or Asphe3_05250
   KEGG R04170

18. Tetradecanoyl-CoA:(acceptor) 2,3-oxidoreductase, EC 1.3.3.6, 1.3.8.7, 1.3.8.8, 1.3.8.9, 1.3.99.-, 1.3.99.13, 1.3.99.3
   H(+) + myristoyl-CoA(4-) + FAD <=> H(+) + FADH2 + trans-tetradec-2-enoyl-CoA  (intracellular)
   Genes: Asphe3_18640
   KEGG R03990

19. (S)-3-Hydroxytetradecanoyl-CoA hydro-lyase, EC 4.2.1.17, 4.2.1.74
   H2O + trans-tetradec-2-enoyl-CoA <=> (S)-3-hydroxytetradecanoyl-CoA  (intracellular)
   Genes: Asphe3_05230 or Asphe3_05250
   KEGG R04740

20. Palmitoyl-CoA:oxygen 2-oxidoreductase, EC 1.3.3.6, 1.3.8.7, 1.3.8.8, 1.3.8.9, 1.3.99.-, 1.3.99.13, 1.3.99.3
   H(+) + palmitoyl-CoA + FAD <=> H(+) + FADH2 + (E)-hexadec-2-enoyl-CoA  (intracellular)
   Genes: Asphe3_18640
   KEGG R01279

21. (S)-3-Hydroxyhexadecanoyl-CoA hydro-lyase, EC 4.2.1.17, 4.2.1.74
   H2O + (E)-hexadec-2-enoyl-CoA <=> (S)-3-hydroxypalmitoyl-CoA  (intracellular)
   Genes: Asphe3_05230 or Asphe3_05250
   KEGG R04738

Genes: Asphe3_05230, Asphe3_05250, MetaCyc_GJHZ_523_MONOMER, MetaCyc_GJHZ_3445_MONOMER, Asphe3_05390, Asphe3_18290, Asphe3_18660, Asphe3_28310, MetaCyc_GJHZ_525_MONOMER, MetaCyc_GJHZ_3073_MONOMER, MetaCyc_GJHZ_3181_MONOMER, Asphe3_10410, Asphe3_20930, Asphe3_29180, MetaCyc_GJHZ_2087_MONOMER, MetaCyc_GJHZ_3226_MONOMER, MetaCyc_GJHZ_3453_MONOMER, Asphe3_05300, Asphe3_06330, Asphe3_13550, Asphe3_28880, Asphe3_15290, MetaCyc_GJHZ_3973_MONOMER, MetaCyc_GJHZ_4017_MONOMER, MetaCyc_GJHZ_72_MONOMER, MetaCyc_GJHZ_1600_MONOMER, MetaCyc_GJHZ_1823_MONOMER, MetaCyc_GJHZ_2886_MONOMER, MetaCyc_GJHZ_3160_MONOMER, MetaCyc_GJHZ_3199_MONOMER, Asphe3_18640, Asphe3_20040, Asphe3_31880, MetaCyc_GJHZ_4009_MONOMER, MetaCyc_GJHZ_125_MONOMER, MetaCyc_GJHZ_157_MONOMER, MetaCyc_GJHZ_467_MONOMER, MetaCyc_GJHZ_1757_MONOMER, MetaCyc_GJHZ_2918_MONOMER, MetaCyc_GJHZ_2911_MONOMER

Subsystem: Fatty acid degradation